Pathway: Biosynthesis of secondary metabolites - Xylella fastidiosa Hib4 (part 2 of 2)
KEGG pathway xfh01110
Organism: Xylella fastidiosa Hib4 (Prokaryotes > Bacteria > other Gammaproteobacteria > Xylella)
Genes are placed on KEGG's reference pathway by orthology. The organism may not use every step.

Further reactions:
- L-Arogenate <=> L-Phenylalanine. L-Arogenate <=> L-Phenylalanine + H2O + CO2 (R00691, EC 4.2.1.51). Catalysed by chorismate mutase / prephenate dehydratase: pheA.
- O-Acetyl-L-serine + Hydrogen sulfide <=> L-Cysteine. O-Acetyl-L-serine + Hydrogen sulfide <=> L-Cysteine + Acetate (R00897, EC 2.5.1.47). Catalysed by cysteine synthase: XFHB_00510, XFHB_11165.
- L-Glutamate + L-Cysteine => gamma-L-Glutamyl-L-cysteine. ATP + L-Glutamate + L-Cysteine <=> ADP + Orthophosphate + gamma-L-Glutamyl-L-cysteine (R00894, EC 6.3.2.2). Catalysed by glutamate---cysteine ligase: XFHB_04045.
- trans,trans-Farnesyl diphosphate <=> di-trans,poly-cis-Undecaprenyl diphosphate. trans,trans-Farnesyl diphosphate + 8 Isopentenyl diphosphate <=> di-trans,poly-cis-Undecaprenyl diphosphate + 8 Diphosphate (R06447, EC 2.5.1.31). Catalysed by undecaprenyl diphosphate synthase: uppS (XFHB_10260).
- trans,trans-Farnesyl diphosphate <=> all-trans-Octaprenyl diphosphate. trans,trans-Farnesyl diphosphate + 5 Isopentenyl diphosphate <=> all-trans-Octaprenyl diphosphate + 5 Diphosphate (R09248, EC 2.5.1.90). Catalysed by octaprenyl-diphosphate synthase: XFHB_03880.
- Acyl-carrier protein + Malonyl-CoA <=> Malonyl-[acyl-carrier protein]. Malonyl-CoA + Acyl-carrier protein <=> CoA + Malonyl-[acyl-carrier protein] (R01626, EC 2.3.1.39). Catalysed by [acyl-carrier-protein] S-malonyltransferase: fabD (XFHB_02725).
- Acetyl-CoA <=> Malonyl-CoA. ATP + Acetyl-CoA + HCO3- <=> ADP + Orthophosphate + Malonyl-CoA (R00742, EC 6.4.1.2). Catalysed by acetyl-CoA carboxylase, biotin carboxylase subunit: accC (XFHB_00200); acetyl-CoA carboxylase carboxyl transferase subunit alpha: XFHB_00825; acetyl-CoA carboxylase carboxyl transferase subunit beta: XFHB_04205.
- Acetate <=> Acetyl-CoA. ATP + Acetate + CoA <=> AMP + Diphosphate + Acetyl-CoA (R00235, EC 6.2.1.1). Catalysed by acetyl-CoA synthetase: acs (XFHB_08705).
- cis-beta-D-Glucosyl-2-hydroxycinnamate <=> cis-2-Hydroxycinnamate. cis-beta-D-Glucosyl-2-hydroxycinnamate + H2O <=> cis-2-Hydroxycinnamate + D-Glucose (R04998, EC 3.2.1.21). Catalysed by beta-glucosidase: XFHB_01785, XFHB_11105.
- Malonyl-CoA <=> Dodecanoyl-[acyl-carrier protein]. Malonyl-CoA + Acetyl-CoA <=> Dodecanoyl-[acyl-carrier protein] (R11671). Catalysed by 3-oxoacyl-[acyl-carrier protein] reductase: fabG (XFHB_00710), fabG (XFHB_02730); [acyl-carrier-protein] S-malonyltransferase: fabD.
- Pyruvate <=> Phosphoenolpyruvate. ATP + Pyruvate + H2O <=> AMP + Phosphoenolpyruvate + Orthophosphate (R00199, EC 2.7.9.2). Catalysed by pyruvate, water dikinase: XFHB_09360.
- Pyruvate <=> Phosphoenolpyruvate. ATP + Pyruvate <=> ADP + Phosphoenolpyruvate (R00200, EC 2.7.1.40). Catalysed by pyruvate kinase: pyk (XFHB_11190).
- Pyruvate <=> Acetyl-CoA. Pyruvate + CoA + NAD+ <=> Acetyl-CoA + CO2 + NADH + H+ (R00209, EC 1.2.1.104). Catalysed by pyruvate dehydrogenase E1 component: aceE (XFHB_02720); dihydrolipoyl dehydrogenase: lpdA; pyruvate dehydrogenase E2 component (dihydrolipoyllysine-residue acetyltransferase): aceF (XFHB_11010).
- Sinapyl alcohol <=> Syringyl lignin (R03919, EC 1.11.1.21). Catalysed by catalase-peroxidase: katG (XFHB_08610).
- L-Tyrosine <=> 3-(4-Hydroxyphenyl)pyruvate. L-Tyrosine + 2-Oxoglutarate <=> 3-(4-Hydroxyphenyl)pyruvate + L-Glutamate (R00734, EC 2.6.1.57, 2.6.1.9). Catalysed by histidinol-phosphate aminotransferase: XFHB_08545; aromatic-amino-acid transaminase: XFHB_00145.
- Coniferyl alcohol <=> Guaiacyl lignin (R02596, EC 1.11.1.21). Catalysed by catalase-peroxidase: katG.
- 4-Coumaryl alcohol <=> p-Hydroxyphenyl lignin (R04007, EC 1.11.1.21). Catalysed by catalase-peroxidase: katG.
- Dimethylallyl diphosphate <=> tRNA containing 6-isopentenyladenosine. Dimethylallyl diphosphate + tRNA adenine <=> Diphosphate + tRNA containing 6-isopentenyladenosine (R01122, EC 2.5.1.75). Catalysed by tRNA dimethylallyltransferase: miaA (XFHB_00360).
- Dimethylallyl diphosphate <=> 1-Hydroxy-2-methyl-2-butenyl 4-diphosphate. Dimethylallyl diphosphate + 2 Oxidized ferredoxin + H2O <=> 1-Hydroxy-2-methyl-2-butenyl 4-diphosphate + 2 Reduced ferredoxin + 2 H+ (R08210, EC 1.17.7.4). Catalysed by 4-hydroxy-3-methylbut-2-en-1-yl diphosphate reductase: ispH.
- Menaquinone <=> Menaquinol. Menaquinone + H+ + NADH <=> Menaquinol + NAD+ (R02964, EC 1.6.5.2). Catalysed by NAD(P)H dehydrogenase (quinone): XFHB_06540, XFHB_09920, XFHB_10075; NAD(P)H dehydrogenase (quinone): XFHB_01005, XFHB_06715.
- Phylloquinol <=> Phylloquinone. Phylloquinone + NADH + H+ <=> Phylloquinol + NAD+ (R03816, EC 1.6.5.2). Catalysed by NAD(P)H dehydrogenase (quinone): XFHB_06540, XFHB_09920, XFHB_10075; NAD(P)H dehydrogenase (quinone): XFHB_01005, XFHB_06715.
- L-Valine <=> 3-Methyl-2-oxobutanoic acid. L-Valine + Pyruvate <=> 3-Methyl-2-oxobutanoic acid + L-Alanine (R01215, EC 2.6.1.66). Catalysed by alanine-synthesizing transaminase: XFHB_03170.
- 2-Oxoglutarate <=> Succinyl-CoA. 2-Oxoglutarate + CoA + NAD+ <=> Succinyl-CoA + CO2 + NADH + H+ (R08549, EC 1.2.1.105). Catalysed by 2-oxoglutarate dehydrogenase E1 component: sucA (XFHB_04580); dihydrolipoyl dehydrogenase: lpdA; 2-oxoglutarate dehydrogenase E2 component (dihydrolipoamide succinyltransferase): sucB (XFHB_04575).
- L-Glutamate <=> 2-Oxoglutarate. 2 L-Glutamate + NADP+ <=> L-Glutamine + 2-Oxoglutarate + NADPH + H+ (R00114, EC 1.4.1.13). Catalysed by glutamate synthase (NADPH) large chain: gltB (XFHB_12570); glutamate synthase (NADPH) small chain: XFHB_12565.
- L-Glutamate <=> L-Glutamyl 5-phosphate. ATP + L-Glutamate <=> ADP + L-Glutamyl 5-phosphate (R00239, EC 2.7.2.11). Catalysed by glutamate 5-kinase: proB (XFHB_10420).
- L-Glutamate <=> N-Acetyl-L-glutamate. Acetyl-CoA + L-Glutamate <=> CoA + N-Acetyl-L-glutamate (R00259, EC 2.3.1.1). Catalysed by bifunctional N-acetylglutamate synthase/kinase: XFHB_10435.
- N-Acetyl-L-glutamate <=> N-Acetyl-L-glutamate 5-phosphate. ATP + N-Acetyl-L-glutamate <=> ADP + N-Acetyl-L-glutamate 5-phosphate (R02649, EC 2.7.2.8). Catalysed by bifunctional N-acetylglutamate synthase/kinase: XFHB_10435.
- Uroporphyrinogen I <=> Coproporphyrinogen I. Uroporphyrinogen I <=> Coproporphyrinogen I + 4 CO2 (R04972, EC 4.1.1.37). Catalysed by uroporphyrinogen decarboxylase: hemE.
- Heme <=> Heme O. Heme + H2O + trans,trans-Farnesyl diphosphate <=> Heme O + Diphosphate (R07411, EC 2.5.1.141). Catalysed by heme o synthase: XFHB_08975.
- Heme O <=> Heme A. Heme O + H2O + 2 Acceptor <=> Heme A + 2 Reduced acceptor (R07412, EC 1.17.99.9). Catalysed by heme a synthase: XFHB_08980.
- 3-Phospho-D-glycerate <=> 3-Phospho-D-glyceroyl phosphate. ATP + 3-Phospho-D-glycerate <=> ADP + 3-Phospho-D-glyceroyl phosphate (R01512, EC 2.7.2.3). Catalysed by phosphoglycerate kinase: XFHB_11195.
- 3-Phospho-D-glycerate <=> 3-Phosphonooxypyruvate. 3-Phospho-D-glycerate + NAD+ <=> 3-Phosphonooxypyruvate + NADH + H+ (R01513, EC 1.1.1.95). Catalysed by D-3-phosphoglycerate dehydrogenase / 2-oxoglutarate reductase: serA (XFHB_08490).
- L-Serine <=> Pyruvate. L-Serine <=> Pyruvate + Ammonia (R00220, EC 4.3.1.19). Catalysed by threonine dehydratase: XFHB_06215.
- O-Phospho-L-serine <=> 3-Phosphonooxypyruvate. O-Phospho-L-serine + 2-Oxoglutarate <=> 3-Phosphonooxypyruvate + L-Glutamate (R04173, EC 2.6.1.52). Catalysed by phosphoserine aminotransferase: serC (XFHB_03445).
- L-Serine <=> L-Cysteine. L-Serine + Hydrogen sulfide <=> L-Cysteine + H2O (R00891, EC 4.2.1.22). Catalysed by cystathionine beta-synthase: XFHB_02460.
- L-Serine <=> L-Cystathionine. L-Serine + L-Homocysteine <=> L-Cystathionine + H2O (R01290, EC 4.2.1.22). Catalysed by cystathionine beta-synthase: XFHB_02460.
- 2-(2'-Methylthio)ethylmalic acid <=> 3-(2'-Methylthio)ethylmalic acid (R08620, EC 4.2.1.170). Catalysed by 3-isopropylmalate/(R)-2-methylmalate dehydratase large subunit: leuC.
- 2-Oxo-5-methylthiopentanoic acid <=> Homomethionine. 2-Oxo-5-methylthiopentanoic acid + L-Amino acid <=> Homomethionine + 2-Oxo acid (R08622, EC 2.6.1.-). Catalysed by branched-chain amino acid aminotransferase: XFHB_05395.
- L-Homocysteine <=> L-Methionine. 5-Methyltetrahydropteroyltri-L-glutamate + L-Homocysteine <=> Tetrahydropteroyltri-L-glutamate + L-Methionine (R04405, EC 2.1.1.14). Catalysed by 5-methyltetrahydropteroyltriglutamate--homocysteine methyltransferase: metE (XFHB_08765).
- 2-Phospho-D-glycerate <=> Phosphoenolpyruvate. 2-Phospho-D-glycerate <=> Phosphoenolpyruvate + H2O (R00658, EC 4.2.1.11). Catalysed by enolase 1/2/3: eno (XFHB_09255).
- 2-Phospho-D-glycerate <=> 3-Phospho-D-glycerate (R01518, EC 5.4.2.11). Catalysed by 2,3-bisphosphoglycerate-dependent phosphoglycerate mutase: gpmA (XFHB_05855).
- Ammonia <=> L-Glutamine. L-Glutamine + H2O <=> L-Glutamate + Ammonia (R00256, EC 6.3.5.5). Catalysed by carbamoyl-phosphate synthase large subunit: carB; carbamoyl-phosphate synthase small subunit: carA.
- L-Proline <=> (S)-1-Pyrroline-5-carboxylate. L-Proline + NAD+ <=> (S)-1-Pyrroline-5-carboxylate + NADH + H+ (R01248, EC 1.5.1.2). Catalysed by pyrroline-5-carboxylate reductase: XFHB_12575.
- L-Proline <=> (S)-1-Pyrroline-5-carboxylate. L-Proline + NADP+ <=> (S)-1-Pyrroline-5-carboxylate + NADPH + H+ (R01251, EC 1.5.1.2). Catalysed by pyrroline-5-carboxylate reductase: XFHB_12575.
- ATP + Glycerol <=> ADP + sn-Glycerol 3-phosphate (R00847, EC 2.7.1.30). Catalysed by glycerol kinase: glpK (XFHB_08750).
- Links Triacylglycerol and 1,2-Diacyl-sn-glycerol. Triacylglycerol + H2O <=> 1,2-Diacyl-sn-glycerol + Fatty acid (R02250, EC 3.1.1.3). Catalysed by triacylglycerol lipase: XFHB_09720.
- CDP-diacylglycerol <=> Phosphatidylserine. CDP-diacylglycerol + L-Serine <=> CMP + Phosphatidylserine (R01800, EC 2.7.8.8). Catalysed by CDP-diacylglycerol---serine O-phosphatidyltransferase: pssA (XFHB_01800).
- Phosphatidylserine <=> Phosphatidylethanolamine. Phosphatidylserine <=> Phosphatidylethanolamine + CO2 (R02055, EC 4.1.1.65). Catalysed by phosphatidylserine decarboxylase: psd (XFHB_08950).
- Phosphatidate <=> CDP-diacylglycerol. CTP + Phosphatidate <=> Diphosphate + CDP-diacylglycerol (R01799, EC 2.7.7.41). Catalysed by phosphatidate cytidylyltransferase: XFHB_10265.
- 1,2-Diacyl-sn-glycerol <=> Phosphatidate. ATP + 1,2-Diacyl-sn-glycerol <=> ADP + Phosphatidate (R02240, EC 2.7.1.107). Catalysed by diacylglycerol kinase (ATP): XFHB_03405.
- ADP <=> ATP. ATP + NDP <=> ADP + Nucleoside triphosphate (R00331, EC 2.7.4.6). Catalysed by nucleoside-diphosphate kinase: ndk (XFHB_01860).
- L-Glutamate 5-semialdehyde <=> L-Glutamyl 5-phosphate. L-Glutamate 5-semialdehyde + Orthophosphate + NADP+ <=> L-Glutamyl 5-phosphate + NADPH + H+ (R03313, EC 1.2.1.41). Catalysed by glutamate-5-semialdehyde dehydrogenase: XFHB_10415.
- N-Acetyl-L-glutamate 5-semialdehyde <=> N-Acetyl-L-glutamate 5-phosphate. N-Acetyl-L-glutamate 5-semialdehyde + Orthophosphate + NADP+ <=> N-Acetyl-L-glutamate 5-phosphate + NADPH + H+ (R03443, EC 1.2.1.38). Catalysed by N-acetyl-gamma-glutamyl-phosphate reductase: XFHB_10430.
- S-Adenosylmethioninamine + Putrescine <=> Spermidine. S-Adenosylmethioninamine + Putrescine <=> 5'-Methylthioadenosine + Spermidine (R01920, EC 2.5.1.16). Catalysed by spermidine synthase: speE (XFHB_00575).
- sn-Glycerol 3-phosphate <=> Glycerone phosphate. sn-Glycerol 3-phosphate + NAD+ <=> Glycerone phosphate + NADH + H+ (R00842, EC 1.1.1.94). Catalysed by glycerol-3-phosphate dehydrogenase (NAD(P)+): XFHB_06310.
- sn-Glycerol 3-phosphate <=> Glycerone phosphate. sn-Glycerol 3-phosphate + NADP+ <=> Glycerone phosphate + NADPH + H+ (R00844, EC 1.1.1.94). Catalysed by glycerol-3-phosphate dehydrogenase (NAD(P)+): XFHB_06310.
- sn-Glycerol 3-phosphate <=> Glycerone phosphate. sn-Glycerol 3-phosphate + FAD <=> Glycerone phosphate + FADH2 (R00848, EC 1.1.5.3). Catalysed by glycerol-3-phosphate dehydrogenase: glpD (XFHB_08740).
- sn-Glycerol 3-phosphate <=> 1-Acyl-sn-glycerol 3-phosphate. sn-Glycerol 3-phosphate + Acyl-CoA <=> 1-Acyl-sn-glycerol 3-phosphate + CoA (R00851, EC 2.3.1.15). Catalysed by glycerol-3-phosphate O-acyltransferase: plsB (XFHB_10335).
- D-Ribulose 5-phosphate <=> D-Xylulose 5-phosphate (R01529, EC 5.1.3.1). Catalysed by ribulose-phosphate 3-epimerase: XFHB_00845.
- 2-Polyprenyl-6-methoxyphenol <=> 2-Polyprenyl-6-methoxy-1,4-benzoquinone. 2-Polyprenyl-6-methoxyphenol + Oxygen <=> 2-Polyprenyl-6-methoxy-1,4-benzoquinone + H2O (R08773, EC 1.14.13.-). Catalysed by 2-octaprenyl-6-methoxyphenol hydroxylase: ubiH.
- 2-Polyprenyl-6-methoxy-1,4-benzoquinone <=> 2-Polyprenyl-3-methyl-6-methoxy-1,4-benzoquinone. 2-Polyprenyl-6-methoxy-1,4-benzoquinone + S-Adenosyl-L-methionine <=> 2-Polyprenyl-3-methyl-6-methoxy-1,4-benzoquinone + S-Adenosyl-L-homocysteine (R08774). Catalysed by demethylmenaquinone methyltransferase / 2-methoxy-6-polyprenyl-1,4-benzoquinol methylase: ubiE.
- 2-Polyprenyl-3-methyl-6-methoxy-1,4-benzoquinone <=> 2-Polyprenyl-3-methyl-5-hydroxy-6-methoxy-1,4-benzoquinone. 2-Polyprenyl-3-methyl-6-methoxy-1,4-benzoquinone + Reduced acceptor + Oxygen <=> 2-Polyprenyl-3-methyl-5-hydroxy-6-methoxy-1,4-benzoquinone + Acceptor + H2O (R08775, EC 1.14.13.-). Catalysed by 3-demethoxyubiquinol 3-hydroxylase: XFHB_11150; 3-demethoxyubiquinol 3-hydroxylase: XFHB_04530.
- D-Fructose 6-phosphate <=> D-Fructose 1,6-bisphosphate. ATP + D-Fructose 6-phosphate <=> ADP + D-Fructose 1,6-bisphosphate (R00756, EC 2.7.1.11). Catalysed by ATP-dependent phosphofructokinase / diphosphate-dependent phosphofructokinase: XFHB_01125.
- D-Fructose 1,6-bisphosphate <=> Glycerone phosphate + D-Glyceraldehyde 3-phosphate (R01068, EC 4.1.2.13). Catalysed by fructose-bisphosphate aldolase, class I: XFHB_11185.
- D-Glyceraldehyde 3-phosphate <=> Glycerone phosphate (R01015, EC 5.3.1.1). Catalysed by triosephosphate isomerase (TIM): XFHB_01270.
- D-Glyceraldehyde 3-phosphate <=> 3-Phospho-D-glyceroyl phosphate. D-Glyceraldehyde 3-phosphate + Orthophosphate + NAD+ <=> 3-Phospho-D-glyceroyl phosphate + NADH + H+ (R01061, EC 1.2.1.12). Catalysed by glyceraldehyde 3-phosphate dehydrogenase (phosphorylating): gap (XFHB_01855).
- D-Glyceraldehyde 3-phosphate + D-Fructose 6-phosphate <=> D-Erythrose 4-phosphate + D-Xylulose 5-phosphate. D-Fructose 6-phosphate + D-Glyceraldehyde 3-phosphate <=> D-Erythrose 4-phosphate + D-Xylulose 5-phosphate (R01067, EC 2.2.1.1). Catalysed by transketolase: tkt (XFHB_05655).
- D-Glyceraldehyde 3-phosphate + Sedoheptulose 7-phosphate <=> D-Xylulose 5-phosphate + D-Ribose 5-phosphate. Sedoheptulose 7-phosphate + D-Glyceraldehyde 3-phosphate <=> D-Ribose 5-phosphate + D-Xylulose 5-phosphate (R01641, EC 2.2.1.1). Catalysed by transketolase: tkt.
- D-Ribose 5-phosphate <=> 5-Phospho-alpha-D-ribose 1-diphosphate. ATP + D-Ribose 5-phosphate <=> AMP + 5-Phospho-alpha-D-ribose 1-diphosphate (R01049, EC 2.7.6.1). Catalysed by ribose-phosphate pyrophosphokinase: XFHB_12335.
- D-Ribose 5-phosphate <=> D-Ribulose 5-phosphate (R01056, EC 5.3.1.6). Catalysed by ribose 5-phosphate isomerase A: rpiA (XFHB_05325).
- D-Fructose 6-phosphate <=> D-Fructose 1,6-bisphosphate. Diphosphate + D-Fructose 6-phosphate <=> Orthophosphate + D-Fructose 1,6-bisphosphate (R00764, EC 2.7.1.90). Catalysed by ATP-dependent phosphofructokinase / diphosphate-dependent phosphofructokinase: XFHB_01125.
- 2-Oxoadipate <=> Glutaryl-CoA. 2-Oxoadipate + CoA + NAD+ <=> Glutaryl-CoA + CO2 + NADH + H+ (R01933, EC 1.2.1.-). Catalysed by dihydrolipoyl dehydrogenase: lpdA; 2-oxoglutarate dehydrogenase E2 component (dihydrolipoamide succinyltransferase): sucB.
- Indole <=> L-Tryptophan. L-Serine + Indole <=> L-Tryptophan + H2O (R00674, EC 4.2.1.20). Catalysed by tryptophan synthase alpha chain: XFHB_08900; tryptophan synthase beta chain: XFHB_08905.
- S-Adenosyl-L-methionine <=> S-Adenosylmethioninamine. S-Adenosyl-L-methionine + H+ <=> S-Adenosylmethioninamine + CO2 (R00178, EC 4.1.1.50). Catalysed by S-adenosylmethionine decarboxylase: speD (XFHB_04535).
- L-Arginine <=> Agmatine. L-Arginine <=> Agmatine + CO2 (R00566, EC 4.1.1.19). Catalysed by arginine decarboxylase: speA (XFHB_00580).
- Prephenate <=> 3-(4-Hydroxyphenyl)pyruvate. Prephenate + NAD+ <=> 3-(4-Hydroxyphenyl)pyruvate + CO2 + NADH + H+ (R01728, EC 1.3.1.12). Catalysed by prephenate dehydrogenase: XFHB_03395.
- Isocitrate <=> 2-Oxoglutarate. Isocitrate + NAD+ <=> 2-Oxoglutarate + CO2 + NADH + H+ (R00709, EC 1.1.1.41). Catalysed by isocitrate dehydrogenase (NAD+): XFHB_12125.
- Isocitrate <=> Oxalosuccinate. Isocitrate + NADP+ <=> Oxalosuccinate + NADPH + H+ (R01899, EC 1.1.1.42). Catalysed by isocitrate dehydrogenase: XFHB_12535.
- Oxalosuccinate <=> 2-Oxoglutarate. Oxalosuccinate <=> 2-Oxoglutarate + CO2 (R00268, EC 1.1.1.42). Catalysed by isocitrate dehydrogenase: XFHB_12535.
- (S)-Malate <=> Oxaloacetate. (S)-Malate + Quinone <=> Oxaloacetate + Hydroquinone (R00361, EC 1.1.5.4). Catalysed by malate dehydrogenase (quinone): mqo (XFHB_10685).
- (S)-Malate <=> Fumarate. (S)-Malate <=> Fumarate + H2O (R01082, EC 4.2.1.2). Catalysed by fumarate hydratase, class I: XFHB_06060; fumarate hydratase, class II: XFHB_04600.
- D-Glucose 1-phosphate <=> alpha-D-Glucose 6-phosphate (R00959, EC 5.4.2.2). Catalysed by phosphomannomutase / phosphoglucomutase: XFHB_00615, XFHB_01080.
- alpha-D-Glucose 6-phosphate <=> beta-D-Glucose 6-phosphate (R02739, EC 5.1.3.15, 5.3.1.9). Catalysed by glucose-6-phosphate 1-epimerase: XFHB_08760; glucose-6-phosphate isomerase: pgi (XFHB_00950).
- beta-D-Glucose 6-phosphate <=> D-Glucono-1,5-lactone 6-phosphate. beta-D-Glucose 6-phosphate + NADP+ <=> D-Glucono-1,5-lactone 6-phosphate + NADPH + H+ (R02736, EC 1.1.1.363, 1.1.1.49). Catalysed by glucose-6-phosphate 1-dehydrogenase: zwf (XFHB_10185).
- D-Glucono-1,5-lactone 6-phosphate <=> 6-Phospho-D-gluconate. D-Glucono-1,5-lactone 6-phosphate + H2O <=> 6-Phospho-D-gluconate (R02035, EC 3.1.1.31). Catalysed by 6-phosphogluconolactonase: XFHB_10195.
- beta-D-Glucose 6-phosphate <=> D-Glucono-1,5-lactone 6-phosphate. beta-D-Glucose 6-phosphate + NAD+ <=> D-Glucono-1,5-lactone 6-phosphate + NADH + H+ (R10907, EC 1.1.1.363). Catalysed by glucose-6-phosphate 1-dehydrogenase: zwf.
- alpha-D-Glucose 6-phosphate <=> beta-D-Fructose 6-phosphate (R02740, EC 5.3.1.9). Catalysed by glucose-6-phosphate isomerase: pgi.
- alpha-D-Glucose 6-phosphate <=> D-Fructose 6-phosphate (R13199, EC 5.3.1.9). Catalysed by glucose-6-phosphate isomerase: pgi.
- D-Glucose 1-phosphate <=> D-Glucose 6-phosphate (R08639, EC 5.4.2.2). Catalysed by phosphomannomutase / phosphoglucomutase: XFHB_00615, XFHB_01080.
- D-Glucose 6-phosphate <=> D-Glucose. ATP + D-Glucose <=> ADP + D-Glucose 6-phosphate (R00299, EC 2.7.1.2). Catalysed by glucokinase: XFHB_04175, XFHB_10190.
- D-Glucono-1,5-lactone <=> D-Gluconic acid. D-Glucono-1,5-lactone + H2O <=> D-Gluconic acid (R01519, EC 3.1.1.17). Catalysed by gluconolactonase: XFHB_09230.
- D-Glucose 6-phosphate <=> D-Fructose 6-phosphate (R00771, EC 5.3.1.9). Catalysed by glucose-6-phosphate isomerase: pgi.
- 1D-myo-Inositol 3-phosphate <=> myo-Inositol. 1D-myo-Inositol 3-phosphate + H2O <=> myo-Inositol + Orthophosphate (R01187, EC 3.1.3.25). Catalysed by myo-inositol-1(or 4)-monophosphatase: XFHB_02780.
- L-Homoserine <=> O-Succinyl-L-homoserine. Succinyl-CoA + L-Homoserine <=> CoA + O-Succinyl-L-homoserine (R01777, EC 2.3.1.46). Catalysed by homoserine O-acetyltransferase/O-succinyltransferase: XFHB_02825, XFHB_11035.
- O-Succinyl-L-homoserine <=> Succinate + L-Cystathionine. O-Succinyl-L-homoserine + L-Cysteine <=> L-Cystathionine + Succinate (R03260, EC 2.5.1.48). Catalysed by cystathionine gamma-synthase: XFHB_11030.
- Succinate <=> Succinyl-CoA. ATP + Succinate + CoA <=> ADP + Orthophosphate + Succinyl-CoA (R00405, EC 6.2.1.5). Catalysed by succinyl-CoA synthetase alpha subunit: sucD (XFHB_11920); succinyl-CoA synthetase beta subunit: sucC (XFHB_11915).
- Succinate <=> Fumarate. Quinone + Succinate <=> Hydroquinone + Fumarate (R02164, EC 1.3.5.1). Catalysed by succinate dehydrogenase flavoprotein subunit: XFHB_10155; succinate dehydrogenase iron-sulfur subunit: XFHB_10150; succinate dehydrogenase cytochrome b subunit: sdhC (XFHB_10165); succinate dehydrogenase membrane anchor subunit: sdhD (XFHB_10160).
- L-Threonine <=> 2-Oxobutanoate. L-Threonine <=> 2-Oxobutanoate + Ammonia (R00996, EC 4.3.1.19). Catalysed by threonine dehydratase: XFHB_06215.
- Fe-coproporphyrin III <=> Coproporphyrin III. Fe-coproporphyrin III + 2 H+ <=> Coproporphyrin III + Fe2+ (R11329, EC 4.99.1.9). Catalysed by protoporphyrin/coproporphyrin ferrochelatase: hemH.
- Aminofructose 6-phosphate <=> Iminoerythrose 4-phosphate. Aminofructose 6-phosphate + D-Ribose 5-phosphate <=> Iminoerythrose 4-phosphate + Sedoheptulose 7-phosphate (R06590, EC 2.2.1.1). Catalysed by transketolase: tkt.
- AMP <=> ADP. ATP + AMP <=> 2 ADP (R00127, EC 2.7.4.3). Catalysed by adenylate kinase: XFHB_01130.
- IMP <=> 1-(5'-Phosphoribosyl)-5-formamido-4-imidazolecarboxamide. IMP + H2O <=> 1-(5'-Phosphoribosyl)-5-formamido-4-imidazolecarboxamide (R01127, EC 3.5.4.10). Catalysed by phosphoribosylaminoimidazolecarboxamide formyltransferase / IMP cyclohydrolase: purH (XFHB_05500).
- IMP <=> Xanthosine 5'-phosphate. IMP + NAD+ + H2O <=> Xanthosine 5'-phosphate + NADH + H+ (R01130, EC 1.1.1.205). Catalysed by IMP dehydrogenase: guaB (XFHB_03000).
- Xanthosine 5'-phosphate <=> Xanthine. Xanthosine 5'-phosphate + Diphosphate <=> Xanthine + 5-Phospho-alpha-D-ribose 1-diphosphate (R02142, EC 2.4.2.8). Catalysed by hypoxanthine phosphoribosyltransferase: XFHB_03325.
- Xanthosine 5'-phosphate <=> Xanthosine. Xanthosine 5'-phosphate + H2O <=> Xanthosine + Orthophosphate (R02719, EC 3.1.3.5). Catalysed by 5'-nucleotidase: XFHB_04790; 5'/3'-nucleotidase: surE (XFHB_11045).
- L-Asparagine <=> L-Aspartate. L-Asparagine + H2O <=> L-Aspartate + Ammonia (R00485, EC 3.5.1.1). Catalysed by L-asparaginase: XFHB_10080.
- Sulfate <=> Adenylyl sulfate. ATP + Sulfate <=> Diphosphate + Adenylyl sulfate (R00529, EC 2.7.7.4). Catalysed by bifunctional enzyme CysN/CysC: cysN (XFHB_04360); sulfate adenylyltransferase subunit 2: cysD (XFHB_04355).
- L-Asparagine <=> L-Aspartate. ATP + L-Aspartate + L-Glutamine + H2O <=> AMP + Diphosphate + L-Asparagine + L-Glutamate (R00578, EC 6.3.5.4). Catalysed by asparagine synthase (glutamine-hydrolysing): asnB (XFHB_00465).
- N-Acetylornithine <=> L-Ornithine. N-Acetylornithine + H2O <=> Acetate + L-Ornithine (R00669, EC 3.5.1.16). Catalysed by acetylornithine deacetylase: XFHB_10440.
- Ethanol <=> Acetaldehyde. Ethanol + NADP+ <=> Acetaldehyde + NADPH + H+ (R00746, EC 1.1.1.2). Catalysed by alcohol dehydrogenase (NADP+): XFHB_03200, XFHB_06545, XFHB_06605, XFHB_09910.
- 5-Phosphoribosylamine <=> 5-Phospho-alpha-D-ribose 1-diphosphate. 5-Phosphoribosylamine + Diphosphate + L-Glutamate <=> L-Glutamine + 5-Phospho-alpha-D-ribose 1-diphosphate + H2O (R01072, EC 2.4.2.14). Catalysed by amidophosphoribosyltransferase: purF (XFHB_05605).
- L-Leucine <=> 4-Methyl-2-oxopentanoate. L-Leucine + 2-Oxoglutarate <=> 4-Methyl-2-oxopentanoate + L-Glutamate (R01090, EC 2.6.1.42). Catalysed by branched-chain amino acid aminotransferase: XFHB_05395.
- Butanoyl-CoA <=> Crotonoyl-CoA. Butanoyl-CoA + NAD+ <=> Crotonoyl-CoA + NADH + H+ (R01171, EC 1.3.1.44). Catalysed by enoyl-[acyl-carrier protein] reductase / trans-2-enoyl-CoA reductase (NAD+): XFHB_06145.
- beta-D-Glucose <=> beta-D-Glucose 6-phosphate. ATP + beta-D-Glucose <=> ADP + beta-D-Glucose 6-phosphate (R01600, EC 2.7.1.2). Catalysed by glucokinase: XFHB_04175, XFHB_10190.
- alpha-D-Glucose <=> alpha-D-Glucose 6-phosphate. ATP + alpha-D-Glucose <=> ADP + alpha-D-Glucose 6-phosphate (R01786, EC 2.7.1.2). Catalysed by glucokinase: XFHB_04175, XFHB_10190.
- N-Acetylornithine <=> N-Acetyl-L-glutamate 5-semialdehyde. N-Acetylornithine + 2-Oxoglutarate <=> N-Acetyl-L-glutamate 5-semialdehyde + L-Glutamate (R02283, EC 2.6.1.11). Catalysed by acetylornithine/N-succinyldiaminopimelate aminotransferase: XFHB_04040.
- Prunasin <=> Mandelonitrile. Prunasin + H2O <=> Mandelonitrile + D-Glucose (R02558, EC 3.2.1.21). Catalysed by beta-glucosidase: XFHB_01785, XFHB_11105.
- Tropine <=> Tropinone. Tropine + NADP+ <=> Tropinone + NADPH + H+ (R02832, EC 1.1.1.206). Catalysed by tropinone reductase I: XFHB_10800.
- Prunasin <=> Amygdalin. Prunasin + D-Glucose <=> Amygdalin + H2O (R02985, EC 3.2.1.21). Catalysed by beta-glucosidase: XFHB_01785, XFHB_11105.
- 5-Phosphoribosylamine <=> 5'-Phosphoribosylglycinamide. ATP + 5-Phosphoribosylamine + Glycine <=> ADP + Orthophosphate + 5'-Phosphoribosylglycinamide (R04144, EC 6.3.4.13). Catalysed by phosphoribosylamine---glycine ligase: purD (XFHB_05495).
- 5'-Phosphoribosylglycinamide <=> 5'-Phosphoribosyl-N-formylglycinamide. 10-Formyltetrahydrofolate + 5'-Phosphoribosylglycinamide <=> Tetrahydrofolate + 5'-Phosphoribosyl-N-formylglycinamide (R04325, EC 2.1.2.2). Catalysed by phosphoribosylglycinamide formyltransferase 1: XFHB_02375.
- 5'-Phosphoribosyl-N-formylglycinamide <=> 2-(Formamido)-N1-(5'-phosphoribosyl)acetamidine. ATP + 5'-Phosphoribosyl-N-formylglycinamide + L-Glutamine + H2O <=> ADP + Orthophosphate + 2-(Formamido)-N1-(5'-phosphoribosyl)acetamidine + L-Glutamate (R04463, EC 6.3.5.3). Catalysed by phosphoribosylformylglycinamidine synthase: XFHB_04020.
- 2-(Formamido)-N1-(5'-phosphoribosyl)acetamidine <=> Aminoimidazole ribotide. ATP + 2-(Formamido)-N1-(5'-phosphoribosyl)acetamidine <=> ADP + Orthophosphate + Aminoimidazole ribotide (R04208, EC 6.3.3.1). Catalysed by phosphoribosylformylglycinamidine cyclo-ligase: XFHB_02380.
- Aminoimidazole ribotide <=> 5-Carboxyamino-1-(5-phospho-D-ribosyl)imidazole. ATP + Aminoimidazole ribotide + HCO3- <=> ADP + Orthophosphate + 5-Carboxyamino-1-(5-phospho-D-ribosyl)imidazole (R07404, EC 6.3.4.18). Catalysed by 5-(carboxyamino)imidazole ribonucleotide synthase: XFHB_12425.
- 5-Carboxyamino-1-(5-phospho-D-ribosyl)imidazole <=> 1-(5-Phospho-D-ribosyl)-5-amino-4-imidazolecarboxylate (R07405, EC 5.4.99.18). Catalysed by 5-(carboxyamino)imidazole ribonucleotide mutase: purE (XFHB_12430).
- 1-(5-Phospho-D-ribosyl)-5-amino-4-imidazolecarboxylate <=> 1-(5'-Phosphoribosyl)-5-amino-4-(N-succinocarboxamide)-imidazole. ATP + 1-(5-Phospho-D-ribosyl)-5-amino-4-imidazolecarboxylate + L-Aspartate <=> ADP + Orthophosphate + 1-(5'-Phosphoribosyl)-5-amino-4-(N-succinocarboxamide)-imidazole (R04591, EC 6.3.2.6). Catalysed by phosphoribosylaminoimidazole-succinocarboxamide synthase: XFHB_00835.
- 1-(5'-Phosphoribosyl)-5-amino-4-(N-succinocarboxamide)-imidazole <=> 1-(5'-Phosphoribosyl)-5-amino-4-imidazolecarboxamide. 1-(5'-Phosphoribosyl)-5-amino-4-(N-succinocarboxamide)-imidazole <=> Fumarate + 1-(5'-Phosphoribosyl)-5-amino-4-imidazolecarboxamide (R04559, EC 4.3.2.2). Catalysed by adenylosuccinate lyase: purB (XFHB_04590).
- 1-(5'-Phosphoribosyl)-5-amino-4-imidazolecarboxamide <=> 1-(5'-Phosphoribosyl)-5-formamido-4-imidazolecarboxamide. 10-Formyltetrahydrofolate + 1-(5'-Phosphoribosyl)-5-amino-4-imidazolecarboxamide <=> Tetrahydrofolate + 1-(5'-Phosphoribosyl)-5-formamido-4-imidazolecarboxamide (R04560, EC 2.1.2.3). Catalysed by phosphoribosylaminoimidazolecarboxamide formyltransferase / IMP cyclohydrolase: purH.
- 2-Octaprenyl-6-methoxy-1,4-benzoquinone <=> 2-Octaprenyl-3-methyl-6-methoxy-1,4-benzoquinone. 2-Octaprenyl-6-methoxy-1,4-benzoquinone + S-Adenosyl-L-methionine <=> 2-Octaprenyl-3-methyl-6-methoxy-1,4-benzoquinone + S-Adenosyl-L-homocysteine (R04990). Catalysed by demethylmenaquinone methyltransferase / 2-methoxy-6-polyprenyl-1,4-benzoquinol methylase: ubiE.
- 2-Octaprenyl-3-methyl-5-hydroxy-6-methoxy-1,4-benzoquinone <=> Ubiquinone-8. 2-Octaprenyl-3-methyl-5-hydroxy-6-methoxy-1,4-benzoquinone + S-Adenosyl-L-methionine <=> Ubiquinone-8 + S-Adenosyl-L-homocysteine (R05614, EC 2.1.1.64). Catalysed by 2-polyprenyl-6-hydroxyphenyl methylase / 3-demethylubiquinone-9 3-methyltransferase: XFHB_02805.
- UDP-glucose <=> D-Glucose 1-phosphate. UTP + D-Glucose 1-phosphate <=> Diphosphate + UDP-glucose (R00289, EC 2.7.7.9). Catalysed by UTP--glucose-1-phosphate uridylyltransferase: galU (XFHB_02990).
- D-Fructose <=> D-Fructose 6-phosphate. ATP + D-Fructose <=> ADP + D-Fructose 6-phosphate (R00760, EC 2.7.1.4). Catalysed by fructokinase: XFHB_07320, XFHB_07855.
- Enzyme N6-(dihydrolipoyl)lysine + NAD+ <=> Enzyme N6-(lipoyl)lysine + NADH + H+ (R07618, EC 1.8.1.4). Catalysed by dihydrolipoyl dehydrogenase: lpdA.

Other genes on the map:
- XFHB_02940: acyltransferase [K12251; EC 3.5.1.53]

Modules complete in this genome:
- Valine/isoleucine biosynthesis, pyruvate => valine / 2-oxobutanoate => isoleucine (M00019)
- Shikimate pathway, phosphoenolpyruvate + erythrose-4P => chorismate (M00022)
- Tryptophan biosynthesis, chorismate => tryptophan (M00023)
- Phenylalanine biosynthesis, chorismate => phenylpyruvate => phenylalanine (M00024)
- Histidine biosynthesis, PRPP => histidine (M00026)
- Threonine biosynthesis, aspartate => homoserine => threonine (M00018)
- Heme biosynthesis, plants and bacteria, glutamate => heme (M00121)
- Leucine biosynthesis, 2-oxoisovalerate => 2-oxoisocaproate (M00432)
- Siroheme biosynthesis, glutamyl-tRNA => siroheme (M00846)

Related pathways:
- Glycolysis / Gluconeogenesis; Citrate cycle (TCA cycle); Pentose phosphate pathway; Ascorbate and aldarate metabolism; Ubiquinone and other terpenoid-quinone biosynthesis; Arginine biosynthesis; Purine metabolism; Alanine, aspartate and glutamate metabolism; Glycine, serine and threonine metabolism; Monobactam biosynthesis; Cysteine and methionine metabolism; Valine, leucine and isoleucine degradation; Valine, leucine and isoleucine biosynthesis; Lysine biosynthesis; Carbapenem biosynthesis; Histidine metabolism; Tryptophan metabolism; Phenylalanine, tyrosine and tryptophan biosynthesis; Novobiocin biosynthesis; Cyanoamino acid metabolism; Starch and sucrose metabolism; Streptomycin biosynthesis; Polyketide sugar unit biosynthesis; Acarbose and validamycin biosynthesis; Glycerophospholipid metabolism; Glyoxylate and dicarboxylate metabolism; Butanoate metabolism; Riboflavin metabolism; Pantothenate and CoA biosynthesis; Porphyrin metabolism; Terpenoid backbone biosynthesis; Biosynthesis of various plant secondary metabolites
